Pyruvate metabolism in Homo sapiens
Subsystem of reconB (resendislab/Modeling_Heterogeneity_Cancer_Metabolism_MICOM), a genome-scale metabolic model of Homo sapiens. It holds 5 reactions and 1 gene.

- water + acetyl-CoA(4-) => proton + coenzyme A(4-) + acetate in the cytoplasm. acetyl-CoA hydrolase (EC 3.1.2.1), encoded by ACOT12 [HGNC:24436]. PMID 16951743, 16951744, 6109001. NCD. measured in rat brain; 78.7 % identical enzyme cloned from human liver cDNA
- glycerone phosphate(2-) => hydrogenphosphate + methylglyoxal in the cytoplasm. methylglyoxal synthase (EC 4.2.3.3), no gene assigned. PMID 1537826, 16037240, 8853285. Previously EC 4.2.99.11 this rxn represents the enzymatic conversion or non-enzymatic fragmentation of dhap to mthgxl - NCD
- water + NADP(3-) + methylglyoxal <=> 2 proton + pyruvate + NADPH(4-) in the cytoplasm. 2-Oxopropanal:NADP+ oxidoreductase Pyruvate metabolism EC:1.2.1.49, no gene assigned. PMID 20958, 4383524, 4391087, 6014, 7107625, 7107626, 7144586, 7763257, 7993370. IT added 2 protons (are there really 2 protons produced?)
- glyceraldehyde 3-phosphate(2-) => hydrogenphosphate + methylglyoxal in the cytoplasm. methyglyoxylate synthase 2 (from g3p) (EC 4.2.3.3), no gene assigned. PMID 1537826, 16037240, 8853285. this rxn also represents the enzymatic conversion or non-enzymatic fragmentation of g3p to mthgxl - NCD
- water + acetyl-CoA(4-) => proton + coenzyme A(4-) + acetate in the mitochondrion. Acetyl-CoA hydrolase Pyruvate metabolism EC:3.1.2.1, no gene assigned. PMID 11322891, 12545200, 16951743, 34392, 6151837, 7696329.